Penicillin and cephalosporin biosynthesis - Rhizobium rhizogenes K599
KEGG pathway aro00311
Organism: Rhizobium rhizogenes K599 (Prokaryotes > Bacteria > Alphaproteobacteria > Rhizobium)
Projected from a reference pathway through KEGG orthologs, so not all of it need apply to this organism.
Class: Metabolism > Biosynthesis of other secondary metabolites

Reactions
  Cephalosporin C => Deacetylcephalosporin C. Cephalosporin C + H2O <=> Deacetylcephalosporin C + Acetate (R03062, EC 3.1.1.41). Catalysed by cephalosporin-C deacetylase: B0909_11440.
  Penicillin => Penicilloic acid. Penicillin + H2O <=> Penicilloic acid (R06363, EC 3.5.2.6). Catalysed by beta-lactamase class A: B0909_21890.
